Ubiquinone and other terpenoid-quinone biosynthesis in Lactobacillus amylovorus GRL 1112
Subsystem of Lactobacillus amylovorus GRL 1112 (Tjmoutinho/Lactobacillus), a genome-scale metabolic model of Lactobacillus amylovorus GRL 1112. It holds 7 reactions and 1 gene.
The model file names no subsystems; reactions are grouped by the subsystem or pathway that their identifiers have in BiGG, VMH, KEGG or MetaCyc, so a group may be only a fragment of its pathway.

reaction | equation | compartment | EC | gene rule | PMID
rxn00527_c: L-Tyrosine:2-oxoglutarate aminotransferase | 2-Oxoglutarate + L-Tyrosine <-> L-Glutamate + p-hydroxyphenylpyruvate | cytosol | 2.6.1.1, 2.6.1.5, 2.6.1.57 | 695560_._3_._peg_._786 | -
rxn03893_c: all-trans-octaprenyl-diphosphate:4-hydroxybenzoate 3-octaprenyltransferase | 4-Hydroxybenzoate + Farnesylfarnesylgeraniol -> PPi + H+ + 3-Octaprenyl-4-hydroxybenzoate | cytosol | 2.5.1.-, 2.5.1.39 | - | -
rxn03393_c: 3-octaprenyl-4-hydroxybenzoate carboxy-lyase | H+ + 3-Octaprenyl-4-hydroxybenzoate -> CO2 + 2-Octaprenylphenol | cytosol | 4.1.1.- | - | -
rxn03397_c | S-Adenosyl-L-methionine + 2-Octaprenyl-6-methoxy-1,4-benzoquinone -> S-Adenosyl-homocysteine + H+ + 2-Octaprenyl-3-methyl-6-methoxy-1,4-benzoquinone | cytosol | 2.1.1.201 | - | -
rxn04139_c: 2-Octaprenyl-3-methyl-6-methoxy-1,4-benzoquinone ,NADPH2:oxygen oxidoreductase | NADPH + O2 + H+ + 2-Octaprenyl-3-methyl-6-methoxy-1,4-benzoquinone -> H2O + NADP + 2-Octaprenyl-3-methyl-5-hydroxy-6-methoxy-1,4-benzoquinone | cytosol | 1.14.13.- | - | -
rxn11946_c: 3-demethylubiquinone-9 3-o-methyltransferase | S-Adenosyl-L-methionine + 2-Octaprenyl-3-methyl-5-hydroxy-6-methoxy-1,4-benzoquinone -> S-Adenosyl-homocysteine + H+ + Ubiquinone-8 | cytosol | 2.1.1.64 | - | -
rxn03395_c: S-adenosyl-L-methionine:3-(all-trans-octaprenyl)benzene-1,2-diol 2-O-methyltransferase | S-Adenosyl-L-methionine + 2-Octaprenyl-6-hydroxyphenol -> S-Adenosyl-homocysteine + H+ + 2-Octaprenyl-6-methoxyphenol | cytosol | 2.1.1.222 | - | -